Tryptophan metabolism in Merdimonas faecis
Subsystem of 1653435.3 (emmamglass/ProbioticsAndWomensHealth), a genome-scale metabolic model of Merdimonas faecis. It holds 9 reactions and 7 genes.
The model file names no subsystems; reactions are grouped by the subsystem or pathway that their identifiers have in BiGG, VMH, KEGG or MetaCyc, so a group may be only a fragment of its pathway.
The model names genes by KEGG entries, such as cman:A9D14_07370. These are probably homologs, not this organism's own genes.

reaction | equation | compartment | EC | gene rule | PMID
Arylformamidase | N-Formylkynurenine + H2O <=> Formate + L-Kynurenine + H+ | cytosol | 3.5.1.9 | cman:A9D14_07370 | -
Aryl-formylamine amidohydrolase | 5-Hydroxy-N-formylkynurenine + H2O <=> 5-Hydroxykynurenine + Formate + H+ | cytosol | 3.5.1.9 | cman:A9D14_07370 | -
N-Formylanthranilate amidohydrolase | Formylanthranilate + H2O <=> Anthranilate + Formate + H+ | cytosol | 3.5.1.9 | cman:A9D14_07370 | -
Indole Acetamide Hydrolase | Indole-3-acetamide + H2O => Indoleacetate + NH3 | cytosol | 3.5.1.4 | lagg:B0E33_10030 or apm:HIMB5_00013380 | -
Indole-3-acetaldehyde:NAD+ oxidoreductase | Indoleacetaldehyde + H2O + NAD <=> NADH + 2 H+ + Indoleacetate | cytosol | 1.2.1.3 | blab:EYS05_02130 | -
2-Amino-3-carboxymuconate semialdehyde carboxy-lyase | 2-Amino-3-carboxymuconate semialdehyde + H+ => 2-Aminomuconate semialdehyde + CO2 | cytosol | 4.1.1.45 | psin:CAK95_10085 | -
2-Aminomuconate Aminohydrolase | o-Aminomuconate + H2O => 4-Oxalocrotonate + NH3 | cytosol | 3.5.99.5 | mmai:sS8_3505 | -
Hydorogen-peroxide:hydrogen-peroxide oxidoreductase | 2 3-Hydroxyanthranilate + 4 O2 => 2 O2- + Cinnavalininate + 2 H2O2 + 2 H+ | cytosol | 1.11.1.21, 1.11.1.6 | rsa:RSal33209_0845 | -
5-Hydroxyindoleacetaldehyde:NAD+ oxidoreductase | 5-Hydroxyindoleacetaldehyde + H2O + NAD <=> 5-Hydroxyindoleacetate + NADH + 2 H+ | cytosol | 1.2.1.3 | blab:EYS05_02130 | -